azospira_genomic (mishakula-group/community_sampling): Transport (part 9 of 17)
Organism: an organism or community that the file does not name
1917 reactions and 1067 genes.
The model file names no subsystems; reactions are grouped by the subsystem or pathway that their identifiers have in BiGG, VMH, KEGG or MetaCyc, so a group may be only a fragment of its pathway.

reaction | equation | compartment | EC | gene rule | PMID
capsulatus_MTHFR2_capsulatus_c: 5,10-methylenetetrahydrofolate reductase (NADH) | 0.01 capsulatus_MTHFR2_capsulatus_c upper bound [fraction_reaction] + 2 H(+) [capsulatus_c] + (6R)-5,10-methylenetetrahydrofolate [capsulatus_c] + NADH(2-) [capsulatus_c] -> 5-methyltetrahydrofolate(2-) [capsulatus_c] + NAD(+) [capsulatus_c] | several | - | capsulatus_MCA0137 | -
capsulatus_NTRIR2x_capsulatus_c: Nitrite Reductase (NADH) | 0.01 capsulatus_NTRIR2x_capsulatus_c upper bound [fraction_reaction] + 5 H(+) [capsulatus_c] + 3 NADH(2-) [capsulatus_c] + nitrite [capsulatus_c] -> 2 H2O [capsulatus_c] + 3 NAD(+) [capsulatus_c] + Ammonium [capsulatus_c] | several | - | capsulatus_MCA0591 or capsulatus_MCA0592 | -
capsulatus_PPPNDO_capsulatus_c: Phenylpropanoate Dioxygenase | 3-phenylpropionate [capsulatus_c] + 0.01 capsulatus_PPPNDO_capsulatus_c upper bound [fraction_reaction] + H(+) [capsulatus_c] + NADH(2-) [capsulatus_c] + dioxygen [capsulatus_c] -> 3-(cis-5,6-dihydroxycyclohexa-1,3-dienyl)propanoate [capsulatus_c] + NAD(+) [capsulatus_c] | several | - | capsulatus_MCA0987 | -
capsulatus_SAMMOi_capsulatus_c: soluble ammonia monooxygenase | 0.01 capsulatus_SAMMOi_capsulatus_c upper bound [fraction_reaction] + NADH(2-) [capsulatus_c] + Ammonium [capsulatus_c] + dioxygen [capsulatus_c] -> H2O [capsulatus_c] + hydroxylamine [capsulatus_c] + NAD(+) [capsulatus_c] | several | - | capsulatus_MCA1194 and capsulatus_MCA1195 and capsulatus_MCA1198 and capsulatus_MCA1196 and capsulatus_MCA1200 and capsulatus_MCA1202 and capsulatus_MCA1205 | -
capsulatus_HAMtpp: Diffusion Hydroxylamine between Periplasm and Cytosol | 0.01 capsulatus_HAMtpp upper bound [fraction_reaction] + hydroxylamine [capsulatus_p] <-> hydroxylamine [capsulatus_c] + 0.01 capsulatus_HAMtpp lower bound [fraction_reaction] | several | - | - | -
capsulatus_THFOR1_capsulatus_c: 5,6,7,8-Tetrahydrofolate:NAD+ oxidoreductase | 0.01 capsulatus_THFOR1_capsulatus_c upper bound [fraction_reaction] + folate [capsulatus_c] + 2 H(+) [capsulatus_c] + 2 NADH(2-) [capsulatus_c] -> 2 NAD(+) [capsulatus_c] + (6S)-5,6,7,8-tetrahydrofolate [capsulatus_c] | several | - | capsulatus_MCA2729 | -
capsulatus_FA180ACPHi_capsulatus_c: Fatty-acyl-ACP hydrolase | 0.01 capsulatus_FA180ACPHi_capsulatus_c upper bound [fraction_reaction] + H2O [capsulatus_c] + Octadecanoyl-ACP (n-C18:0ACP) [capsulatus_c] -> holo-[acylarrier protein] [capsulatus_c] + H(+) [capsulatus_c] + stearate [capsulatus_c] | several | - | - | -
capsulatus_FACOAL180_capsulatus_c: Fatty acid CoA ligase octadecanoate | 0.01 capsulatus_FACOAL180_capsulatus_c upper bound [fraction_reaction] + ATP [capsulatus_c] + CoA [capsulatus_c] + stearate [capsulatus_c] -> AMP [capsulatus_c] + diphosphate(3-) [capsulatus_c] + stearoyl-CoA(4-) [capsulatus_c] | several | - | capsulatus_MCA1006 or capsulatus_MCA1569 | -
capsulatus_DES_9_Modified_capsulatus_c: Stearoyl-CoA desaturase (delta-9 desaturase) Changed cofactors to fdxrd/fdxox | stearoyl-CoA(4-) [capsulatus_c] + 0.01 capsulatus_DES_9_Modified_capsulatus_c upper bound [fraction_reaction] + 2 reduced ferredoxin [capsulatus_c] + 1.5 dioxygen [capsulatus_c] -> oleoyl-CoA(4-) [capsulatus_c] + 2 oxidized ferredoxin [capsulatus_c] + 3 H2O [capsulatus_c] | several | - | capsulatus_MCA0170 | -
capsulatus_POR_syn_capsulatus_c: Pyruvate ferredoxin oxidoreductase | 0.01 capsulatus_POR_syn_capsulatus_c upper bound [fraction_reaction] + CoA [capsulatus_c] + 2 oxidized ferredoxin [capsulatus_c] + 3 H(+) [capsulatus_c] + pyruvate [capsulatus_c] -> acetyl-CoA(4-) [capsulatus_c] + CO(2) [capsulatus_c] + 2 reduced ferredoxin [capsulatus_c] | several | - | capsulatus_MCA0769 | -
capsulatus_DESAT14_Modified_capsulatus_c: Stearoyl-CoA desaturase (delta-9 desaturase) Changed cofactors to fdxrd/fdxox | 2 reduced ferredoxin [capsulatus_c] + Tetradecanoyl-CoA (n-C14:0CoA) [capsulatus_c] + 0.01 capsulatus_DESAT14_Modified_capsulatus_c upper bound [fraction_reaction] + 1.5 dioxygen [capsulatus_c] -> 2 oxidized ferredoxin [capsulatus_c] + Tetradecenoyl-CoA (n-C14:1CoA) [capsulatus_c] + 3 H2O [capsulatus_c] | several | - | - | -
capsulatus_FACOAE141_capsulatus_c: Fatty-acid-CoA thioesterase (tetradecenoate) | 0.01 capsulatus_FACOAE141_capsulatus_c upper bound [fraction_reaction] + H2O [capsulatus_c] + Tetradecenoyl-CoA (n-C14:1CoA) [capsulatus_c] -> CoA [capsulatus_c] + H(+) [capsulatus_c] + ttdcea [capsulatus_c] | several | - | capsulatus_MCA1401 or capsulatus_MCA1006 or capsulatus_MCA1569 | -
capsulatus_FACOAE181_capsulatus_c: Fatty-acid-CoA thioesterase (octadecenoate) | 0.01 capsulatus_FACOAE181_capsulatus_c upper bound [fraction_reaction] + H2O [capsulatus_c] + oleoyl-CoA(4-) [capsulatus_c] -> CoA [capsulatus_c] + H(+) [capsulatus_c] + Octadecenoate (n-C18:1) [capsulatus_c] | several | - | capsulatus_MCA1401 | -
capsulatus_FACOAE180_capsulatus_c: Fatty-acid-CoA thioesterase (octadecanoate) | 0.01 capsulatus_FACOAE180_capsulatus_c upper bound [fraction_reaction] + H2O [capsulatus_c] + stearoyl-CoA(4-) [capsulatus_c] -> CoA [capsulatus_c] + H(+) [capsulatus_c] + stearate [capsulatus_c] | several | - | capsulatus_MCA1401 | -
capsulatus_NTD10_capsulatus_c: 5'-nucleotidase (XMP) | 0.01 capsulatus_NTD10_capsulatus_c upper bound [fraction_reaction] + H2O [capsulatus_c] + 5'-xanthylate(2-) [capsulatus_c] -> xanthosine [capsulatus_c] + phosphate [capsulatus_c] | several | - | capsulatus_MCA0448 or capsulatus_MCA0827 or capsulatus_MCA1322 or capsulatus_MCA2418 | -
capsulatus_UPPDC1_capsulatus_c: Uroporphyrinogen decarboxylase (uroporphyrinogen III) | 0.01 capsulatus_UPPDC1_capsulatus_c upper bound [fraction_reaction] + 4 H(+) [capsulatus_c] + uroporphyrinogen III(8-) [capsulatus_c] -> 4 CO(2) [capsulatus_c] + coproporphyrinogen III(4-) [capsulatus_c] | several | - | capsulatus_MCA0332 | -
capsulatus_CPPPGO_capsulatus_c: Coproporphyrinogen oxidase (O2 required) | coproporphyrinogen III(4-) [capsulatus_c] + 0.01 capsulatus_CPPPGO_capsulatus_c upper bound [fraction_reaction] + 2 H(+) [capsulatus_c] + dioxygen [capsulatus_c] -> protoporphyrinogen(2-) [capsulatus_c] + 2 CO(2) [capsulatus_c] + 2 H2O [capsulatus_c] | several | - | capsulatus_MCA2791 or capsulatus_MCA0115 or capsulatus_MCA3079 | -
capsulatus_PPPGO_capsulatus_c: Protoporphyrinogen oxidase (aerobic) | 0.01 capsulatus_PPPGO_capsulatus_c upper bound [fraction_reaction] + 1.5 dioxygen [capsulatus_c] + protoporphyrinogen(2-) [capsulatus_c] -> 3 H2O [capsulatus_c] + Protoporphyrin [capsulatus_c] | several | - | - | -
capsulatus_FCLT_capsulatus_c: Ferrochelatase | Protoporphyrin [capsulatus_c] + 0.01 capsulatus_FCLT_capsulatus_c upper bound [fraction_reaction] + Fe(2+) [capsulatus_c] -> 2 H(+) [capsulatus_c] + heme b [capsulatus_c] | several | - | capsulatus_MCA1671 | -
capsulatus_PHEMEabcpp: Protoheme transport via ABC system (periplasm) | 0.01 capsulatus_PHEMEabcpp upper bound [fraction_reaction] + ATP [capsulatus_c] + H2O [capsulatus_c] + heme b [capsulatus_c] -> heme b [capsulatus_p] + ADP [capsulatus_c] + H(+) [capsulatus_c] + phosphate [capsulatus_c] | several | - | capsulatus_MCA0952 and capsulatus_MCA0953 and capsulatus_MCA0954 | -
capsulatus_PHEMEtex: heme b transport via diffusion (extracellular to periplasm) | heme b [capsulatus_e] + 0.01 capsulatus_PHEMEtex upper bound [fraction_reaction] <-> 0.01 capsulatus_PHEMEtex lower bound [fraction_reaction] + heme b [capsulatus_p] | several | - | - | -
capsulatus_APLh_capsulatus_c: 2-Acetolactate pyruvate-lyase (carboxylating), chloroplast | 2-Hydroxyethyl-ThPP [capsulatus_c] + 0.01 capsulatus_APLh_capsulatus_c upper bound [fraction_reaction] + pyruvate [capsulatus_c] -> 2-acetyllactate [capsulatus_c] + Thiamine diphosphate [capsulatus_c] | several | - | capsulatus_MCA1837 or capsulatus_MCA2270 or capsulatus_MCA2271 | -
capsulatus_TDP_capsulatus_c: Thiamin pyrophosphatase | 0.01 capsulatus_TDP_capsulatus_c upper bound [fraction_reaction] + H2O [capsulatus_c] + Thiamine diphosphate [capsulatus_c] -> thiamine(1+) monophosphate(2-) [capsulatus_c] + H(+) [capsulatus_c] + phosphate [capsulatus_c] | several | - | capsulatus_MCA1653 | -
capsulatus_TMPK_capsulatus_c: Thiamine-phosphate kinase | 0.01 capsulatus_TMPK_capsulatus_c upper bound [fraction_reaction] + ATP [capsulatus_c] + thiamine(1+) monophosphate(2-) [capsulatus_c] -> ADP [capsulatus_c] + Thiamine diphosphate [capsulatus_c] | several | - | capsulatus_MCA1653 | -
capsulatus_DHDPS_capsulatus_c: Dihydrodipicolinate synthase | 0.01 capsulatus_DHDPS_capsulatus_c upper bound [fraction_reaction] + L-aspartate 4-semialdehyde [capsulatus_c] + pyruvate [capsulatus_c] -> (4S)-4-hydroxy-2,3,4,5-tetrahydro-(2S)-dipicolinate [capsulatus_c] + 2 H2O [capsulatus_c] + H(+) [capsulatus_c] | several | - | capsulatus_MCA0671 | -
capsulatus_DHDPRy_capsulatus_c: Dihydrodipicolinate reductase (NADPH) | (4S)-4-hydroxy-2,3,4,5-tetrahydro-(2S)-dipicolinate [capsulatus_c] + 0.01 capsulatus_DHDPRy_capsulatus_c upper bound [fraction_reaction] + H(+) [capsulatus_c] + NADPH [capsulatus_c] -> (S)-2,3,4,5-tetrahydrodipicolinate(2-) [capsulatus_c] + NADP(+) [capsulatus_c] | several | - | capsulatus_MCA1854 | -
capsulatus_DM_pyr_capsulatus_c: pyruvate demand | 0.01 capsulatus_DM_pyr_capsulatus_c upper bound [fraction_reaction] + pyruvate [capsulatus_c] -> | several | - | - | -
capsulatus_PC_capsulatus_c: Pyruvate carboxylase | 0.01 capsulatus_PC_capsulatus_c upper bound [fraction_reaction] + ATP [capsulatus_c] + bicarbonate [capsulatus_c] + pyruvate [capsulatus_c] -> ADP [capsulatus_c] + H(+) [capsulatus_c] + oxaloacetate [capsulatus_c] + phosphate [capsulatus_c] | several | - | capsulatus_MCA2479 or capsulatus_MCA2480 or capsulatus_MCA2481 | -
capsulatus_OAADC_capsulatus_c: Oxaloacetate decarboxylase | 0.01 capsulatus_OAADC_capsulatus_c upper bound [fraction_reaction] + H(+) [capsulatus_c] + oxaloacetate [capsulatus_c] -> CO(2) [capsulatus_c] + pyruvate [capsulatus_c] | several | - | capsulatus_MCA2479 or capsulatus_MCA2480 or capsulatus_MCA2481 | -
capsulatus_PFL_capsulatus_c: Pyruvate formate lyase | 0.01 capsulatus_PFL_capsulatus_c upper bound [fraction_reaction] + CoA [capsulatus_c] + pyruvate [capsulatus_c] -> acetyl-CoA(4-) [capsulatus_c] + formate [capsulatus_c] | several | - | capsulatus_MCA3000 or capsulatus_MCA3001 or capsulatus_MCA3002 | -
capsulatus_ARD_1_capsulatus_c: Acireductone dioxygenase | 4-methylthio-2-oxobutanoate [capsulatus_c] + 0.01 capsulatus_ARD_1_capsulatus_c upper bound [fraction_reaction] + formate [capsulatus_c] + H(+) [capsulatus_c] -> 1,2-dihydroxy-3-keto-5-methylthiopentene [capsulatus_c] + dioxygen [capsulatus_c] | several | - | capsulatus_MCA0798 | -
capsulatus_ACDO_capsulatus_co_capsulatus_c: Acireductone dioxygenase, CO forming | 0.01 capsulatus_ACDO_capsulatus_co_capsulatus_c upper bound [fraction_reaction] + 1,2-dihydroxy-3-keto-5-methylthiopentene [capsulatus_c] + dioxygen [capsulatus_c] -> 3-(methylthio)propionate [capsulatus_c] + carbon monoxide(1+) [capsulatus_c] + formate [capsulatus_c] + H(+) [capsulatus_c] | several | - | capsulatus_MCA0798 | -
capsulatus_COt: CO transporter via diffusion | carbon monoxide(1+) [capsulatus_c] + 0.01 capsulatus_COt upper bound [fraction_reaction] <-> carbon monoxide(1+) [capsulatus_e] + 0.01 capsulatus_COt lower bound [fraction_reaction] | several | - | - | -
capsulatus_CYTAA3ipp: cytochrome aa3 terminal oxidase - Complex IV | dioxygen [capsulatus_c] + 0.01 capsulatus_CYTAA3ipp upper bound [fraction_reaction] + 4 ferrocytochrome c [capsulatus_p] + 8 H(+) [capsulatus_c] -> 4 ferricytochrome c [capsulatus_p] + 2 H2O [capsulatus_c] + 4 H(+) [capsulatus_p] | several | - | ((capsulatus_MCA0879 and capsulatus_MCA0880) or (capsulatus_MCA2396 and capsulatus_MCA2397)) and capsulatus_MCA0882 and capsulatus_MCA0883 | -
capsulatus_CyLCyHORpp: Cytochrome c-555 (cL):cytochrome c-553(cH) oxidoreductase | 0.01 capsulatus_CyLCyHORpp upper bound [fraction_reaction] + ferricytochrome c [capsulatus_p] + ferrocytochrome c [capsulatus_p] <-> 0.01 capsulatus_CyLCyHORpp lower bound [fraction_reaction] + ferricytochrome c [capsulatus_p] + ferrocytochrome c [capsulatus_p] | several | - | capsulatus_MCA2618 and capsulatus_MCA2405 | -
capsulatus_CYP460ipp: Cytochrome P460 - Hydroxylamine Dehydrogenase | 2 ferricytochrome c [capsulatus_p] + 0.01 capsulatus_CYP460ipp upper bound [fraction_reaction] + H2O [capsulatus_p] + hydroxylamine [capsulatus_p] -> 2 ferrocytochrome c [capsulatus_p] + 5 H(+) [capsulatus_p] + nitrite [capsulatus_p] | several | - | capsulatus_MCA0524 | -
capsulatus_NO2tex: nitrite transport via diffusion (extracellular to periplasm) | nitrite [capsulatus_e] + 0.01 capsulatus_NO2tex upper bound [fraction_reaction] <-> nitrite [capsulatus_p] + 0.01 capsulatus_NO2tex lower bound [fraction_reaction] | several | - | - | -
capsulatus_NO2tpp: Diffusion Hydroxylamine between Periplasm and Cytosol | 0.01 capsulatus_NO2tpp upper bound [fraction_reaction] + nitrite [capsulatus_p] <-> 0.01 capsulatus_NO2tpp lower bound [fraction_reaction] + nitrite [capsulatus_c] | several | - | - | -
capsulatus_NITR_AMpp: Nitrite reductase (cytochrome; ammonia-forming) | nitrite [capsulatus_c] + 6 ferrocytochrome c [capsulatus_p] + 8 H(+) [capsulatus_c] -> 6 ferricytochrome c [capsulatus_p] + 2 H2O [capsulatus_c] + Ammonium [capsulatus_c] | several | - | capsulatus_MCA2059 | - Closed in the default model.
capsulatus_NITR_NOpp: Nitrite reductase (cytochrome; NO-forming) | ferrocytochrome c [capsulatus_p] + 2 H(+) [capsulatus_c] + nitrite [capsulatus_c] -> nitric oxide [capsulatus_c] + ferricytochrome c [capsulatus_p] + H2O [capsulatus_c] | several | - | capsulatus_MCA2059 | - Closed in the default model.
capsulatus_NO3t7pp: Nitrate transport in via nitrite antiport (periplasm) | 0.01 capsulatus_NO3t7pp upper bound [fraction_reaction] + nitrite [capsulatus_c] + nitrate [capsulatus_p] <-> 0.01 capsulatus_NO3t7pp lower bound [fraction_reaction] + nitrite [capsulatus_p] + nitrate [capsulatus_c] | several | - | capsulatus_MCA0589 or capsulatus_MCA0594 | -
capsulatus_NO3R1: Nitrate reductase (Ubiquinol-8) | nitrate [capsulatus_c] + 0.01 capsulatus_NO3R1 upper bound [fraction_reaction] + Ubiquinol-8 [capsulatus_im] -> H2O [capsulatus_c] + nitrite [capsulatus_c] + Ubiquinone-8 [capsulatus_im] | several | - | capsulatus_MCA0590 | -
capsulatus_NTRIR2y_capsulatus_c: NTRIR2y | 0.01 capsulatus_NTRIR2y_capsulatus_c upper bound [fraction_reaction] + 5 H(+) [capsulatus_c] + 3 NADPH [capsulatus_c] + nitrite [capsulatus_c] -> 2 H2O [capsulatus_c] + 3 NADP(+) [capsulatus_c] + Ammonium [capsulatus_c] | several | - | capsulatus_MCA0591 or capsulatus_MCA0592 | -
capsulatus_MEOHDHipp: methanol dehydrogenase (cytochrome c) | 0.01 capsulatus_MEOHDHipp upper bound [fraction_reaction] + 2 ferricytochrome c [capsulatus_p] + methanol [capsulatus_p] -> formaldehyde [capsulatus_p] + 2 ferrocytochrome c [capsulatus_p] + 2 H(+) [capsulatus_p] | several | - | ((capsulatus_MCA0299 and capsulatus_MCA0300 and capsulatus_MCA1528 and capsulatus_MCA1529 and capsulatus_MCA1530 and capsulatus_MCA1525 and capsulatus_MCA1527) or (capsulatus_MCA0779 and capsulatus_MCA0780 and capsulatus_MCA0786 and capsulatus_MCA0787 and capsulatus_MCA0788 and capsulatus_MCA0783 and capsulatus_MCA0785)) and capsulatus_MCA0782 and capsulatus_MCA0781 and (capsulatus_MCA0789 or capsulatus_MCA2381) | -
capsulatus_FALDtex: formaldehyde transport via diffusion (extracellular to periplasm) | formaldehyde [capsulatus_e] + 0.01 capsulatus_FALDtex upper bound [fraction_reaction] <-> formaldehyde [capsulatus_p] + 0.01 capsulatus_FALDtex lower bound [fraction_reaction] | several | - | - | -
capsulatus_FALDtpp: Diffusion Formaldehyde between Periplasm and Cytosol | 0.01 capsulatus_FALDtpp upper bound [fraction_reaction] + formaldehyde [capsulatus_p] <-> 0.01 capsulatus_FALDtpp lower bound [fraction_reaction] + formaldehyde [capsulatus_c] | several | - | - | -
capsulatus_FALDDHipp: dye-linked formaldehyde dehydrogenase | formaldehyde [capsulatus_c] + 0.01 capsulatus_FALDDHipp upper bound [fraction_reaction] + H2O [capsulatus_c] + Ubiquinone-8 [capsulatus_im] -> formate [capsulatus_c] + H(+) [capsulatus_c] + Ubiquinol-8 [capsulatus_im] | several | - | capsulatus_MCA2155 | -
capsulatus_FAEi_capsulatus_c: 5,6,7,8-tetrahydromethanopterin hydro-lyase | 5,6,7,8-tetrahydromethanopterin(3-) [capsulatus_c] + 0.01 capsulatus_FAEi_capsulatus_c upper bound [fraction_reaction] + formaldehyde [capsulatus_c] -> 5,10-methylene-tetrahydromethanopterin [capsulatus_c] + H2O [capsulatus_c] | several | - | capsulatus_MCA2866 | -
capsulatus_HPS_capsulatus_c: 3-hexulose-6-phosphate synthase | 0.01 capsulatus_HPS_capsulatus_c upper bound [fraction_reaction] + formaldehyde [capsulatus_c] + D-ribulose 5-phosphate(2-) [capsulatus_c] -> Arabino-3-hexulose-6-P [capsulatus_c] | several | - | capsulatus_MCA2738 or capsulatus_MCA3043 or capsulatus_MCA3049 | -
capsulatus_AH6PI_capsulatus_c: 3-hexulose-6-phosphate isomerase | Arabino-3-hexulose-6-P [capsulatus_c] + 0.01 capsulatus_AH6PI_capsulatus_c upper bound [fraction_reaction] -> beta-D-fructofuranose 6-phosphate(2-) [capsulatus_c] | several | - | capsulatus_MCA2738 or capsulatus_MCA3044 or capsulatus_MCA3050 | -
capsulatus_PGIA_capsulatus_c: Glucose-6-phosphate isomerase (g6p-A) | 0.01 capsulatus_PGIA_capsulatus_c upper bound [fraction_reaction] + beta-D-fructofuranose 6-phosphate(2-) [capsulatus_c] <-> 0.01 capsulatus_PGIA_capsulatus_c lower bound [fraction_reaction] + alpha-D-glucose 6-phosphate(2-) [capsulatus_c] | several | - | capsulatus_MCA1247 | -
capsulatus_GLUKA_capsulatus_c: Glucokinase/hexokinase (glc-A) | alpha-D-glucose [capsulatus_c] + 0.01 capsulatus_GLUKA_capsulatus_c upper bound [fraction_reaction] + ATP [capsulatus_c] <-> 0.01 capsulatus_GLUKA_capsulatus_c lower bound [fraction_reaction] + ADP [capsulatus_c] + alpha-D-glucose 6-phosphate(2-) [capsulatus_c] + H(+) [capsulatus_c] | several | - | capsulatus_MCA0561 | -
capsulatus_PGCM_capsulatus_c: Phosphoglucomutase | 0.01 capsulatus_PGCM_capsulatus_c upper bound [fraction_reaction] + alpha-D-glucose 6-phosphate(2-) [capsulatus_c] <-> 0.01 capsulatus_PGCM_capsulatus_c lower bound [fraction_reaction] + alpha-D-glucose 1-phosphate(2-) [capsulatus_c] | several | - | capsulatus_MCA0607 or capsulatus_MCA2782 | -
capsulatus_GALUi_capsulatus_c: UTP-glucose-1-phosphate uridylyltransferase (irreversible) | 0.01 capsulatus_GALUi_capsulatus_c upper bound [fraction_reaction] + alpha-D-glucose 1-phosphate(2-) [capsulatus_c] + H(+) [capsulatus_c] + UTP (3-) [capsulatus_c] -> diphosphate(3-) [capsulatus_c] + UDP-D-glucose(2-) [capsulatus_c] | several | - | capsulatus_MCA2203 | -
capsulatus_UDPG4E_capsulatus_c: UDPglucose 4-epimerase | 0.01 capsulatus_UDPG4E_capsulatus_c upper bound [fraction_reaction] + UDP-D-glucose(2-) [capsulatus_c] -> UDP-alpha-D-galactose [capsulatus_c] | several | - | capsulatus_MCA0612 or capsulatus_MCA2451 | -
capsulatus_UDPGP_capsulatus_c: UDPGP | 0.01 capsulatus_UDPGP_capsulatus_c upper bound [fraction_reaction] + H2O [capsulatus_c] + UDP-D-glucose(2-) [capsulatus_c] -> alpha-D-glucose 1-phosphate(2-) [capsulatus_c] + 2 H(+) [capsulatus_c] + UMP(2-) [capsulatus_c] | several | - | capsulatus_MCA0046 | -
capsulatus_GLGC_capsulatus_c: Glucose-1-phosphate adenylyltransferase | 0.01 capsulatus_GLGC_capsulatus_c upper bound [fraction_reaction] + ATP [capsulatus_c] + alpha-D-glucose 1-phosphate(2-) [capsulatus_c] + H(+) [capsulatus_c] -> ADP-D-glucose [capsulatus_c] + diphosphate(3-) [capsulatus_c] | several | - | capsulatus_MCA1474 | -
capsulatus_TALA_capsulatus_c: Transaldolase | 0.01 capsulatus_TALA_capsulatus_c upper bound [fraction_reaction] + D-erythrose 4-phosphate(2-) [capsulatus_c] + beta-D-fructofuranose 6-phosphate(2-) [capsulatus_c] -> D-glyceraldehyde 3-phosphate [capsulatus_c] + sedoheptulose 7-phosphate(2-) [capsulatus_c] | several | - | capsulatus_MCA3045 | -
capsulatus_SERH_capsulatus_c: L-serine hydrolyase | 0.01 capsulatus_SERH_capsulatus_c upper bound [fraction_reaction] + D-glyceraldehyde 3-phosphate [capsulatus_c] + H2O [capsulatus_c] + L-tryptophan zwitterion [capsulatus_c] -> (1S,2R)-1-C-(indol-3-yl)glycerol 3-phosphate(2-) [capsulatus_c] + L-serine [capsulatus_c] | several | - | capsulatus_MCA2494 or capsulatus_MCA2495 | -
capsulatus_G3PL_capsulatus_c: D-glyceraldehyde-3-phosphate lyase | (1S,2R)-1-C-(indol-3-yl)glycerol 3-phosphate(2-) [capsulatus_c] + 0.01 capsulatus_G3PL_capsulatus_c upper bound [fraction_reaction] -> indole [capsulatus_c] + D-glyceraldehyde 3-phosphate [capsulatus_c] | several | - | capsulatus_MCA2494 | -
capsulatus_TKT1_capsulatus_c: Transketolase | 0.01 capsulatus_TKT1_capsulatus_c lower bound [fraction_reaction] + D-glyceraldehyde 3-phosphate [capsulatus_c] + sedoheptulose 7-phosphate(2-) [capsulatus_c] -> D-ribose 5-phosphate [capsulatus_c] + D-xylulose 5-phosphate(2-) [capsulatus_c] | several | - | capsulatus_MCA3040 or capsulatus_MCA3046 | -
capsulatus_PPM_capsulatus_c: Phosphopentomutase | alpha-D-ribose 1-phosphate(2-) [capsulatus_c] + 0.01 capsulatus_PPM_capsulatus_c upper bound [fraction_reaction] <-> 0.01 capsulatus_PPM_capsulatus_c lower bound [fraction_reaction] + D-ribose 5-phosphate [capsulatus_c] | several | - | capsulatus_MCA0607 or capsulatus_MCA2782 | -
capsulatus_PRPPS_capsulatus_c: Phosphoribosylpyrophosphate synthetase | 0.01 capsulatus_PRPPS_capsulatus_c upper bound [fraction_reaction] + ATP [capsulatus_c] + D-ribose 5-phosphate [capsulatus_c] -> AMP [capsulatus_c] + H(+) [capsulatus_c] + 5-phosphoribosyl diphosphate [capsulatus_c] | several | - | capsulatus_MCA1056 or capsulatus_MCA1716 | -
capsulatus_ATPPRT_capsulatus_c: ATP phosphoribosyltransferase | 0.01 capsulatus_ATPPRT_capsulatus_c upper bound [fraction_reaction] + ATP [capsulatus_c] + 5-phosphoribosyl diphosphate [capsulatus_c] -> 1-(5-phospho-D-ribosyl)-ATP [capsulatus_c] + diphosphate(3-) [capsulatus_c] | several | - | capsulatus_MCA1964 or capsulatus_MCA1979 | -
capsulatus_PRATPP_capsulatus_c: Phosphoribosyl-ATP pyrophosphatase | 0.01 capsulatus_PRATPP_capsulatus_c upper bound [fraction_reaction] + H2O [capsulatus_c] + 1-(5-phospho-D-ribosyl)-ATP [capsulatus_c] -> H(+) [capsulatus_c] + diphosphate(3-) [capsulatus_c] + 1-(5-phosphoribosyl)-5'-AMP [capsulatus_c] | several | - | capsulatus_MCA2800 | -
capsulatus_PRAMPC_capsulatus_c: Phosphoribosyl-AMP cyclohydrolase | 1-(5-phosphoribosyl)-5'-AMP [capsulatus_c] + 0.01 capsulatus_PRAMPC_capsulatus_c upper bound [fraction_reaction] + H2O [capsulatus_c] -> 1-(5-phospho-D-ribosyl)-5-[(5-phospho-D-ribosylamino)methylideneamino]imidazole-4arboxamide(4-) [capsulatus_c] | several | - | capsulatus_MCA2801 | -
capsulatus_PRMICI_capsulatus_c: 1-(5-phosphoribosyl)-5-[(5-phosphoribosylamino)methylideneamino)imidazole-4-carboxamide isomerase | 0.01 capsulatus_PRMICI_capsulatus_c upper bound [fraction_reaction] + 1-(5-phospho-D-ribosyl)-5-[(5-phospho-D-ribosylamino)methylideneamino]imidazole-4arboxamide(4-) [capsulatus_c] -> 5-[(5-phospho-1-deoxy-D-ribulos-1-ylimino)methylamino]-1-(5-phospho-D-ribosyl)imidazole-4arboxamide [capsulatus_c] | several | - | capsulatus_MCA2803 or capsulatus_MCA2867 | -
capsulatus_IG3PS_capsulatus_c: Imidazole-glycerol-3-phosphate synthase | 5-[(5-phospho-1-deoxy-D-ribulos-1-ylimino)methylamino]-1-(5-phospho-D-ribosyl)imidazole-4arboxamide [capsulatus_c] + 0.01 capsulatus_IG3PS_capsulatus_c upper bound [fraction_reaction] + L-glutamine zwitterion [capsulatus_c] -> D-erythro-1-(imidazol-4-yl)glycerol 3-phosphate(2-) [capsulatus_c] + 5-amino-1-(5-phospho-D-ribosyl)imidazole-4arboxamide(2-) [capsulatus_c] + L-glutamate [capsulatus_c] + H(+) [capsulatus_c] | several | - | capsulatus_MCA2802 or capsulatus_MCA2804 | -
capsulatus_IGPDH_capsulatus_c: Imidazoleglycerol-phosphate dehydratase | 0.01 capsulatus_IGPDH_capsulatus_c upper bound [fraction_reaction] + D-erythro-1-(imidazol-4-yl)glycerol 3-phosphate(2-) [capsulatus_c] -> H2O [capsulatus_c] + 3-(imidazol-4-yl)-2-oxopropyl phosphate(2-) [capsulatus_c] | several | - | capsulatus_MCA2805 | -
capsulatus_GLUPRT_capsulatus_c: Glutamine phosphoribosyldiphosphate amidotransferase | 0.01 capsulatus_GLUPRT_capsulatus_c upper bound [fraction_reaction] + L-glutamine zwitterion [capsulatus_c] + H2O [capsulatus_c] + 5-phosphoribosyl diphosphate [capsulatus_c] -> 5-phosphonato-D-ribosylaminium(1-) [capsulatus_c] + L-glutamate [capsulatus_c] + diphosphate(3-) [capsulatus_c] | several | - | capsulatus_MCA2489 | -
capsulatus_RPI_capsulatus_c: Ribose-5-phosphate isomerase | 0.01 capsulatus_RPI_capsulatus_c upper bound [fraction_reaction] + D-ribose 5-phosphate [capsulatus_c] -> D-ribulose 5-phosphate(2-) [capsulatus_c] | several | - | capsulatus_MCA0043 or capsulatus_MCA0355 | -
capsulatus_PRUK_capsulatus_c: Phosphoribulokinase | 0.01 capsulatus_PRUK_capsulatus_c upper bound [fraction_reaction] + ATP [capsulatus_c] + D-ribulose 5-phosphate(2-) [capsulatus_c] -> D-ribulose 1,5-bisphosphate(4-) [capsulatus_c] + ADP [capsulatus_c] + H(+) [capsulatus_c] | several | - | capsulatus_MCA3051 | -
capsulatus_RBCh_capsulatus_c: Ribulose-bisphosphate carboxylase | 0.01 capsulatus_RBCh_capsulatus_c upper bound [fraction_reaction] + dioxygen [capsulatus_c] + D-ribulose 1,5-bisphosphate(4-) [capsulatus_c] -> 2-phosphonatoglycolate(3-) [capsulatus_c] + 3-phospho-D-glycerate [capsulatus_c] + 2 H(+) [capsulatus_c] | several | - | capsulatus_MCA2743 or capsulatus_MCA2744 | -
capsulatus_PGLYCP_capsulatus_c: Phosphoglycolate phosphatase | 2-phosphonatoglycolate(3-) [capsulatus_c] + 0.01 capsulatus_PGLYCP_capsulatus_c upper bound [fraction_reaction] + H2O [capsulatus_c] -> glycolate [capsulatus_c] + phosphate [capsulatus_c] | several | - | capsulatus_MCA2583 | -
capsulatus_PKLi_capsulatus_c: Phosphoketolase | D-xylulose 5-phosphate(2-) [capsulatus_c] + 0.01 capsulatus_PKLi_capsulatus_c upper bound [fraction_reaction] + phosphate [capsulatus_c] -> acetyl phosphate(2-) [capsulatus_c] + D-glyceraldehyde 3-phosphate [capsulatus_c] + H2O [capsulatus_c] | several | - | capsulatus_MCA1587 | -
capsulatus_TKT2_capsulatus_c: Transketolase | 0.01 capsulatus_TKT2_capsulatus_c upper bound [fraction_reaction] + beta-D-fructofuranose 6-phosphate(2-) [capsulatus_c] + D-glyceraldehyde 3-phosphate [capsulatus_c] -> D-erythrose 4-phosphate(2-) [capsulatus_c] + D-xylulose 5-phosphate(2-) [capsulatus_c] | several | - | capsulatus_MCA3040 or capsulatus_MCA3046 | -
capsulatus_RPE_capsulatus_c: Ribulose 5-phosphate 3-epimerase | 0.01 capsulatus_RPE_capsulatus_c lower bound [fraction_reaction] + D-xylulose 5-phosphate(2-) [capsulatus_c] -> D-ribulose 5-phosphate(2-) [capsulatus_c] | several | - | capsulatus_MCA2582 | -
capsulatus_TPI_capsulatus_c: Triose-phosphate isomerase | 0.01 capsulatus_TPI_capsulatus_c upper bound [fraction_reaction] + glycerone phosphate [capsulatus_c] <-> 0.01 capsulatus_TPI_capsulatus_c lower bound [fraction_reaction] + D-glyceraldehyde 3-phosphate [capsulatus_c] | several | - | capsulatus_MCA0674 | -
capsulatus_TRPS2_capsulatus_c: Tryptophan synthase (indole) | 0.01 capsulatus_TRPS2_capsulatus_c upper bound [fraction_reaction] + indole [capsulatus_c] + L-serine [capsulatus_c] -> H2O [capsulatus_c] + L-tryptophan zwitterion [capsulatus_c] | several | - | capsulatus_MCA2495 or capsulatus_MCA2494 | -
capsulatus_PSSA_MCi_capsulatus_c: Phosphatidylserine syntase | 0.01 capsulatus_PSSA_MCi_capsulatus_c upper bound [fraction_reaction] + 0.001 CDPdiacylglycerol [capsulatus_c] + L-serine [capsulatus_c] -> CMP [capsulatus_c] + H(+) [capsulatus_c] + 0.001 Phosphatidylserine [capsulatus_c] | several | - | capsulatus_MCA2273 | -
capsulatus_PSD_MCi_capsulatus_c: phosphatidylserine decarboxylase | 0.001 Phosphatidylserine [capsulatus_c] + 0.01 capsulatus_PSD_MCi_capsulatus_c upper bound [fraction_reaction] + H(+) [capsulatus_c] -> CO(2) [capsulatus_c] + 0.001 Phosphatidylethanolamin [capsulatus_c] | several | - | capsulatus_MCA1409 | -
capsulatus_SERD_L_capsulatus_c: L-serine deaminase | 0.01 capsulatus_SERD_L_capsulatus_c upper bound [fraction_reaction] + L-serine [capsulatus_c] -> Ammonium [capsulatus_c] + pyruvate [capsulatus_c] | several | - | capsulatus_MCA0354 | -
capsulatus_PPDK_capsulatus_c: PPDK | 0.01 capsulatus_PPDK_capsulatus_c upper bound [fraction_reaction] + ATP [capsulatus_c] + phosphate [capsulatus_c] + pyruvate [capsulatus_c] -> AMP [capsulatus_c] + H(+) [capsulatus_c] + phosphoenolpyruvate [capsulatus_c] + diphosphate(3-) [capsulatus_c] | several | - | capsulatus_MCA3020 | -
capsulatus_PSCVT_capsulatus_c: 3-phosphoshikimate 1-carboxyvinyltransferase | 3-phosphoshikimate [capsulatus_c] + 0.01 capsulatus_PSCVT_capsulatus_c upper bound [fraction_reaction] + phosphoenolpyruvate [capsulatus_c] -> 5-O-(1arboxylatovinyl)-3-phosphonatoshikimate [capsulatus_c] + phosphate [capsulatus_c] | several | - | capsulatus_MCA1415 | -
capsulatus_CHORS_capsulatus_c: Chorismate synthase | 5-O-(1arboxylatovinyl)-3-phosphonatoshikimate [capsulatus_c] + 0.01 capsulatus_CHORS_capsulatus_c upper bound [fraction_reaction] -> chorismate(2-) [capsulatus_c] + phosphate [capsulatus_c] | several | - | capsulatus_MCA0702 | -
capsulatus_CHORM_capsulatus_c: Chorismate mutase | 0.01 capsulatus_CHORM_capsulatus_c upper bound [fraction_reaction] + chorismate(2-) [capsulatus_c] <-> prephenate [capsulatus_c] + 0.01 capsulatus_CHORM_capsulatus_c lower bound [fraction_reaction] | several | - | capsulatus_MCA1418 | -
capsulatus_CHRPL_capsulatus_c: Chorismate pyruvate lyase | 0.01 capsulatus_CHRPL_capsulatus_c upper bound [fraction_reaction] + chorismate(2-) [capsulatus_c] -> 4-hydroxybenzoate [capsulatus_c] + pyruvate [capsulatus_c] | several | - | capsulatus_MCA1335 | -
capsulatus_PYK_capsulatus_c: Pyruvate kinase | 0.01 capsulatus_PYK_capsulatus_c upper bound [fraction_reaction] + ADP [capsulatus_c] + H(+) [capsulatus_c] + phosphoenolpyruvate [capsulatus_c] -> ATP [capsulatus_c] + pyruvate [capsulatus_c] | several | - | capsulatus_MCA2597 or capsulatus_MCA2886 | -
capsulatus_UAGCVT_capsulatus_c: UDP-N-acetylglucosamine 1-carboxyvinyltransferase | 0.01 capsulatus_UAGCVT_capsulatus_c upper bound [fraction_reaction] + phosphoenolpyruvate [capsulatus_c] + UDP-N-acetyl-alpha-D-glucosamine(2-) [capsulatus_c] -> UDP-N-acetyl-3-O-(1arboxylatovinyl)-alpha-D-glucosamine [capsulatus_c] + phosphate [capsulatus_c] | several | - | capsulatus_MCA1965 | -
capsulatus_UAPGR_capsulatus_c: UDP-N-acetylenolpyruvoylglucosamine reductase | 0.01 capsulatus_UAPGR_capsulatus_c upper bound [fraction_reaction] + H(+) [capsulatus_c] + NADPH [capsulatus_c] + UDP-N-acetyl-3-O-(1arboxylatovinyl)-alpha-D-glucosamine [capsulatus_c] -> NADP(+) [capsulatus_c] + UDP-N-acetyl-alpha-D-muramate [capsulatus_c] | several | - | capsulatus_MCA2427 | -
capsulatus_S7PI_capsulatus_c: Sedoheptulose 7-phosphate isomerase | 0.01 capsulatus_S7PI_capsulatus_c upper bound [fraction_reaction] + sedoheptulose 7-phosphate(2-) [capsulatus_c] <-> 0.01 capsulatus_S7PI_capsulatus_c lower bound [fraction_reaction] + D-glycero-beta-D-manno-heptose 7-phosphate [capsulatus_c] | several | - | capsulatus_MCA0183 | -
capsulatus_GMHEPK_capsulatus_c: D-glycero-D-manno-heptose 7-phosphate kinase | D-glycero-beta-D-manno-heptose 7-phosphate [capsulatus_c] + 0.01 capsulatus_GMHEPK_capsulatus_c upper bound [fraction_reaction] + ATP [capsulatus_c] -> D-glycero-beta-D-manno-heptose 1,7-bisphosphate [capsulatus_c] + ADP [capsulatus_c] + H(+) [capsulatus_c] | several | - | capsulatus_MCA1736 | -
capsulatus_GMHEPPA_capsulatus_c: D-glycero-D-manno-heptose 1,7-bisphosphate phosphatase | 0.01 capsulatus_GMHEPPA_capsulatus_c upper bound [fraction_reaction] + D-glycero-beta-D-manno-heptose 1,7-bisphosphate [capsulatus_c] + H2O [capsulatus_c] -> D-glycero-beta-D-manno-heptose 1-phosphate [capsulatus_c] + phosphate [capsulatus_c] | several | - | capsulatus_MCA2051 | -
capsulatus_GMHEPAT_capsulatus_c: D-glycero-D-manno-hepose 1-phosphate adenyltransferase | D-glycero-beta-D-manno-heptose 1-phosphate [capsulatus_c] + 0.01 capsulatus_GMHEPAT_capsulatus_c upper bound [fraction_reaction] + ATP [capsulatus_c] + H(+) [capsulatus_c] -> ADP-D-glycero-D-manno-heptose(2-) [capsulatus_c] + diphosphate(3-) [capsulatus_c] | several | - | capsulatus_MCA1736 | -
capsulatus_AGMHE_GAPFILLING_capsulatus_c: ADP-D-glycero-D-manno-heptose epimerase | ADP-D-glycero-D-manno-heptose(2-) [capsulatus_c] + 0.01 capsulatus_AGMHE_GAPFILLING_capsulatus_c upper bound [fraction_reaction] <-> ADP-L-glycero-D-manno-heptose [capsulatus_c] + 0.01 capsulatus_AGMHE_GAPFILLING_capsulatus_c lower bound [fraction_reaction] | several | - | - | -
capsulatus_CYOR_q8ppi: Ubiquinol-cytochrome c oxidoreductase Complex III | 2 ferrocytochrome c [capsulatus_p] + Ubiquinone-8 [capsulatus_im] + 0.01 capsulatus_CYOR_q8ppi lower bound [fraction_reaction] + 4 H(+) [capsulatus_p] -> 2 ferricytochrome c [capsulatus_p] + 2 H(+) [capsulatus_c] + Ubiquinol-8 [capsulatus_im] | several | - | capsulatus_MCA1960_c and capsulatus_MCA1961_c and capsulatus_MCA1962 and capsulatus_MCA2405 | -
capsulatus_CYTCBDipp: cytochrome cbd terminal oxidase - Complex IV | 0.01 capsulatus_CYTCBDipp upper bound [fraction_reaction] + 4 ferrocytochrome c [capsulatus_p] + 8 H(+) [capsulatus_c] + dioxygen [capsulatus_c] -> 4 ferricytochrome c [capsulatus_p] + 2 H2O [capsulatus_c] + 4 H(+) [capsulatus_p] | several | - | capsulatus_MCA1185 and capsulatus_MCA1186 and capsulatus_MCA1187 | -
capsulatus_O2tpp: Diffusion H2O between Periplasm and Cytosol | 0.01 capsulatus_O2tpp upper bound [fraction_reaction] + dioxygen [capsulatus_p] <-> 0.01 capsulatus_O2tpp lower bound [fraction_reaction] + dioxygen [capsulatus_c] | several | - | - | -
capsulatus_ASPO1_capsulatus_c: ASPO1 | 0.01 capsulatus_ASPO1_capsulatus_c upper bound [fraction_reaction] + L-aspartate(1-) [capsulatus_c] + H2O [capsulatus_c] + dioxygen [capsulatus_c] -> hydrogen peroxide [capsulatus_c] + Ammonium [capsulatus_c] + oxaloacetate [capsulatus_c] | several | - | capsulatus_MCA1472 | -
capsulatus_ASPO6_capsulatus_c: L-aspartate oxidase | 0.01 capsulatus_ASPO6_capsulatus_c upper bound [fraction_reaction] + L-aspartate(1-) [capsulatus_c] + dioxygen [capsulatus_c] -> hydrogen peroxide [capsulatus_c] + H(+) [capsulatus_c] + Iminoaspartate [capsulatus_c] | several | - | capsulatus_MCA1472 | -
capsulatus_QULNS_capsulatus_c: Quinolinate synthase | 0.01 capsulatus_QULNS_capsulatus_c upper bound [fraction_reaction] + glycerone phosphate [capsulatus_c] + Iminoaspartate [capsulatus_c] -> 2 H2O [capsulatus_c] + phosphate [capsulatus_c] + quinolinate(2-) [capsulatus_c] | several | - | capsulatus_MCA0376 | -
capsulatus_DORNOp_capsulatus_c: DORNOp | D-ornithinium(1+) [capsulatus_c] + 0.01 capsulatus_DORNOp_capsulatus_c upper bound [fraction_reaction] + H2O [capsulatus_c] + dioxygen [capsulatus_c] -> 5-amino-2-oxopentanoic acid zwitterion [capsulatus_c] + hydrogen peroxide [capsulatus_c] + Ammonium [capsulatus_c] | several | - | capsulatus_MCA0106 | -
capsulatus_SMO_capsulatus_c: Squalene monooxygenase | 0.01 capsulatus_SMO_capsulatus_c upper bound [fraction_reaction] + H(+) [capsulatus_c] + NADPH [capsulatus_c] + dioxygen [capsulatus_c] + squalene [capsulatus_c] -> S Squalene 2 3 epoxide [capsulatus_c] + H2O [capsulatus_c] + NADP(+) [capsulatus_c] | several | - | - | -
capsulatus_LNSTLS_capsulatus_c: Lanosterol synthase | S Squalene 2 3 epoxide [capsulatus_c] + 0.01 capsulatus_LNSTLS_capsulatus_c upper bound [fraction_reaction] <-> 0.01 capsulatus_LNSTLS_capsulatus_c lower bound [fraction_reaction] + lanosterol [capsulatus_c] | several | - | - | -
capsulatus_MTHFR3_capsulatus_c: 5 10 methylenetetrahydrofolatereductase  NADPH | 0.01 capsulatus_MTHFR3_capsulatus_c upper bound [fraction_reaction] + 2 H(+) [capsulatus_c] + (6R)-5,10-methylenetetrahydrofolate [capsulatus_c] + NADPH [capsulatus_c] -> 5-methyltetrahydrofolate(2-) [capsulatus_c] + NADP(+) [capsulatus_c] | several | - | capsulatus_MCA0137 | -
capsulatus_TMDS_capsulatus_c: Thymidylate synthase | 0.01 capsulatus_TMDS_capsulatus_c upper bound [fraction_reaction] + dUMP [capsulatus_c] + (6R)-5,10-methylenetetrahydrofolate [capsulatus_c] -> dihydrofolate(2-) [capsulatus_c] + dTMP [capsulatus_c] | several | - | capsulatus_MCA2728 | -
capsulatus_DTMPK_capsulatus_c: DTMP kinase | dTMP [capsulatus_c] + 0.01 capsulatus_DTMPK_capsulatus_c upper bound [fraction_reaction] + ATP [capsulatus_c] -> dTDP [capsulatus_c] + ADP [capsulatus_c] | several | - | capsulatus_MCA1996 | -
capsulatus_NTD5_capsulatus_c: 5'-nucleotidase (dTMP) | 0.01 capsulatus_NTD5_capsulatus_c upper bound [fraction_reaction] + dTMP [capsulatus_c] + H2O [capsulatus_c] -> thymidine [capsulatus_c] + phosphate [capsulatus_c] | several | - | capsulatus_MCA0448 or capsulatus_MCA0827 or capsulatus_MCA1322 or capsulatus_MCA2418 | -
capsulatus_TMDPP_capsulatus_c: Thymidine phosphorylase | 0.01 capsulatus_TMDPP_capsulatus_c upper bound [fraction_reaction] + phosphate [capsulatus_c] + thymidine [capsulatus_c] -> thymine [capsulatus_c] + 2-deoxy-alpha-D-ribose 1-phosphate(2-) [capsulatus_c] | several | - | capsulatus_MCA1717 | -
capsulatus_PANTS_capsulatus_c: Pantothenate synthase | 0.01 capsulatus_PANTS_capsulatus_c upper bound [fraction_reaction] + beta-alanine zwitterion [capsulatus_c] + ATP [capsulatus_c] + (R)-pantoate [capsulatus_c] -> (R)-pantothenate [capsulatus_c] + AMP [capsulatus_c] + H(+) [capsulatus_c] + diphosphate(3-) [capsulatus_c] | several | - | capsulatus_MCA2315 | -
capsulatus_PNTK_capsulatus_c: Pantothenate kinase | 0.01 capsulatus_PNTK_capsulatus_c upper bound [fraction_reaction] + ATP [capsulatus_c] + (R)-pantothenate [capsulatus_c] -> (R)-4'-phosphopantothenate [capsulatus_c] + ADP [capsulatus_c] + H(+) [capsulatus_c] | several | - | capsulatus_MCA1780 | -